Valine, leucine and isoleucine biosynthesis in Bacteroides nordii
Subsystem of 291645.0 (lanl/friendlyNets), a genome-scale metabolic model of Bacteroides nordii. It holds 13 reactions and 10 genes.
The model file names no subsystems; reactions are grouped by the subsystem or pathway that their identifiers have in BiGG, VMH, KEGG or MetaCyc, so a group may be only a fragment of its pathway.

reaction | equation | compartment | EC | gene rule | PMID
rxn00904_c0: L-Valine:pyruvate aminotransferase | L-Valine + Pyruvate <=> L-Alanine + 3-Methyl-2-oxobutanoate | cytosol | 2.6.1.66 | WP_234130585.1 | -
rxn00902_c0: acetyl-CoA:3-methyl-2-oxobutanoate C-acetyltransferase (thioester-hydrolysing, carboxymethyl-forming) | H2O + Acetyl-CoA + 3-Methyl-2-oxobutanoate => 2-Isopropylmalate + CoA + H+ | cytosol | 2.3.3.13, 4.1.3.12 | K8P02_RS13065 [WP_002560884.1] | -
rxn02789_c0: 2-Isopropylmalate hydro-lyase | 2-Isopropylmalate <=> H2O + 2-Isopropylmaleate | cytosol | 4.2.1.33 | (WP_234130160.1 and WP_002560885.1) or WP_002560885.1 or WP_234130160.1 | -
rxn02811_c0: 3-Isopropylmalate hydro-lyase | 3-Isopropylmalate <=> 2-Isopropylmaleate + H2O | cytosol | 4.2.1.33 | (WP_234130160.1 and WP_002560885.1) or WP_002560885.1 or WP_234130160.1 | -
rxn03062_c0: 3-Isopropylmalate:NAD+ oxidoreductase | NAD + 3-Isopropylmalate <=> 2-isopropyl-3-oxosuccinate + NADH + H+ | cytosol | 1.1.1.85 | leuB [WP_002560888.1] | -
rxn01208_c0: 2-Oxo-4-methyl-3-carboxypentanoate decarboxylation | H+ + 2-isopropyl-3-oxosuccinate => CO2 + 4MOP | cytosol | - | - | -
rxn00735_c0: (2R,3S)-3-methylmalate:NAD+ oxidoreductase | NADH + CO2 + 2-Oxobutyrate <=> D-erythro-3-Methylmalate + NAD | cytosol | 1.1.1.85 | leuB [WP_002560888.1] | -
rxn03068_c0: (R)-2,3-Dihydroxy-3-methylbutanoate:NADP+ oxidoreductase (isomerizing) | NADP + 2,3-Dihydroxy-isovalerate <=> 2-Oxo-3-hydroxyisovalerate + NADPH + H+ | cytosol | 1.1.1.86 | ilvC [WP_002559445.1] | -
rxn05109_c0: rxn05109 | H2O + Pyruvate + Acetyl-CoA => D-Citramalate + CoA + H+ | cytosol | 2.3.1.182 | K8P02_RS13050 [WP_002560887.1] | -
rxn08043_c0: pyruvate:2-oxobutanoate acetaldehydetransferase (decarboxylating) | Pyruvate + H+ + 2-Oxobutyrate => 2-Aceto-2-hydroxybutanoate + CO2 | cytosol | 2.2.1.6 | ilvN [WP_002559443.1] or ilvB [WP_002559442.1] | -
rxn03436_c0: (S)-2-Aceto-2-hydroxybutanoate:NADP+ oxidoreductase (isomerizing) | 2-Aceto-2-hydroxybutanoate => (R)-3-Hydroxy-3-methyl-2-oxopentanoate | cytosol | 1.1.1.86, 5.4.99.3 | - | -
rxn03435_c0: (R)-2,3-Dihydroxy-3-methylpentanoate:NADP+ oxidoreductase (isomerizing) | NADPH + H+ + (R)-3-Hydroxy-3-methyl-2-oxopentanoate => NADP + 2,3-Dihydroxy-3-methylvalerate | cytosol | 1.1.1.86 | - | -
rxn03437_c0: (R)-2,3-Dihydroxy-3-methylpentanoate hydro-lyase | 2,3-Dihydroxy-3-methylvalerate => H2O + 3MOP | cytosol | 4.2.1.9 | WP_002559441.1 | -